One subsystem of M_Bacteroides_thetaiotaomicron_VPI_5482 (IdunBurgos/SteadierCom-Case-Studies), a genome-scale metabolic model of Bacteroides thetaiotaomicron: 15 reactions and 4 genes.
The model file names no subsystems; reactions are grouped by the subsystem or pathway that their identifiers have in BiGG, VMH, KEGG or MetaCyc, so a group may be only a fragment of its pathway.

reaction | equation | compartment | EC | gene rule | PMID
Hydrolysis of L-alanyl-L-aspartate | L-alanyl-L-aspartate + H2O <=> L-alanine + L-aspartate | cytoplasm | 3.4.11.23 | 6666666.58896.peg.4314 or 6666666.58896.peg.1722 or 6666666.58896.peg.2894 or 6666666.58896.peg.672 | -
Hydrolysis of L-alanyl-L-glutamine | L-alanyl-L-glutamine + H2O <=> L-alanine + L-glutamine | cytoplasm | 3.4.11.23 | 6666666.58896.peg.4314 or 6666666.58896.peg.1722 or 6666666.58896.peg.2894 or 6666666.58896.peg.672 | -
Hydrolysis of L-alanyl-L-glutamate | L-alanyl-L-glutamate + H2O <=> L-alanine + L-glutamate | cytoplasm | 3.4.11.23 | 6666666.58896.peg.4314 or 6666666.58896.peg.1722 or 6666666.58896.peg.2894 or 6666666.58896.peg.672 | -
Hydrolysis of L-alanylglycine | L-alanylglycine + H2O <=> L-alanine + Glycine | cytoplasm | 3.4.11.23 | 6666666.58896.peg.4314 or 6666666.58896.peg.1722 or 6666666.58896.peg.2894 or 6666666.58896.peg.672 | -
Hydrolysis of L-alanyl-L-histidine | L-alanyl-L-histidine + H2O <=> L-alanine + L-histidine | cytoplasm | 3.4.11.23 | 6666666.58896.peg.4314 or 6666666.58896.peg.1722 or 6666666.58896.peg.2894 or 6666666.58896.peg.672 | -
Hydrolysis of L-alanyl-L-leucine | L-alanyl-L-leucine + H2O <=> L-alanine + L-leucine | cytoplasm | 3.4.11.23 | 6666666.58896.peg.4314 or 6666666.58896.peg.1722 or 6666666.58896.peg.2894 or 6666666.58896.peg.672 | -
Hydrolysis of L-alanyl-L-threonine | L-alanyl-L-threonine + H2O <=> L-alanine + L-threonine | cytoplasm | 3.4.11.23 | 6666666.58896.peg.4314 or 6666666.58896.peg.1722 or 6666666.58896.peg.2894 or 6666666.58896.peg.672 | -
Hydrolysis of L-methionyl-L-alanine | H2O + L-methionyl-L-alanine <=> L-alanine + L-methionine | cytoplasm | 3.4.11.23 | 6666666.58896.peg.2894 or 6666666.58896.peg.672 or 6666666.58896.peg.4314 or 6666666.58896.peg.1722 | -
Hydrolysis of Glycyl-L-methionine | Glycyl-L-methionine + H2O <=> Glycine + L-methionine | cytoplasm | 3.4.11.23 | 6666666.58896.peg.4314 or 6666666.58896.peg.1722 or 6666666.58896.peg.2894 or 6666666.58896.peg.672 | -
Hydrolysis of Glycyl-L-asparagine | Glycyl-L-asparagine + H2O <=> L-asparagine + Glycine | cytoplasm | 3.4.11.23 | 6666666.58896.peg.4314 or 6666666.58896.peg.1722 or 6666666.58896.peg.2894 or 6666666.58896.peg.672 | -
Hydrolysis of Glycyl-L-aspartate | Glycyl-L-aspartate + H2O <=> L-aspartate + Glycine | cytoplasm | 3.4.11.23 | 6666666.58896.peg.4314 or 6666666.58896.peg.1722 or 6666666.58896.peg.2894 or 6666666.58896.peg.672 | -
Hydrolysis of Glycyl-L-glutamine | Glycyl-L-glutamine + H2O <=> L-glutamine + Glycine | cytoplasm | 3.4.11.23 | 6666666.58896.peg.4314 or 6666666.58896.peg.1722 or 6666666.58896.peg.2894 or 6666666.58896.peg.672 | -
Hydrolysis of Glycyl-L-glutamate | Glycyl-L-glutamate + H2O <=> L-glutamate + Glycine | cytoplasm | 3.4.11.23 | 6666666.58896.peg.4314 or 6666666.58896.peg.1722 or 6666666.58896.peg.2894 or 6666666.58896.peg.672 | -
Hydrolysis of Glycyl-L-tyrosine | Glycyl-L-tyrosine + H2O <=> Glycine + L-tyrosine | cytoplasm | 3.4.11.23 | 6666666.58896.peg.4314 or 6666666.58896.peg.1722 or 6666666.58896.peg.2894 or 6666666.58896.peg.672 | -
Gly-Cys aminopeptidase | Gly-Cys + H2O => L-cysteine + Glycine | cytoplasm | - | 6666666.58896.peg.4314 or 6666666.58896.peg.1722 or 6666666.58896.peg.2894 or 6666666.58896.peg.672 | -

Subsystem: Peptide metabolism